1031746.3 (emmamglass/PATHGENN): Propanoate metabolism
Organism: Campylobacter hyointestinalis subsp. hyointestinalis LMG 9260
5 reactions and 6 genes.
The model file names no subsystems; reactions are grouped by the subsystem or pathway that their identifiers have in BiGG, VMH, KEGG or MetaCyc, so a group may be only a fragment of its pathway.
Gene identifiers with a prefix, such as chyo:CHH_1304, appear to be sequence matches in KEGG and can belong to other species.

- 2-Oxopropanal + NADPH + H+ ⇌ Acetol + NADP in the cytosol. R02528 (EC 1.1.1.-), encoded by chyo:CHH_1304 or chyo:CHH_0209.
- Propionate + ATP ⇌ Propionyl phosphate + ADP in the cytosol. ATP:propanoate phosphotransferase (EC 2.7.2.1, 2.7.2.15), encoded by chyo:CHH_0748.
- Propionyl-CoA + Phosphate ⇌ CoA + Propionyl phosphate in the cytosol. PTAALT-RXN (EC 2.3.1.-, 2.3.1.222, 2.3.1.8), encoded by chyo:CHH_0749.
- 1-Aminocyclopropane-1-carboxylate + H2O ⇌ NH3 + 2-Oxobutyrate in the cytosol. 1-Aminocyclopropane-1-Carboxylate Deaminase (EC 3.5.99.7, 4.1.99.4-), encoded by chyo:CHH_1181.
- cis-2-Methylaconitate + H2O ⇌ Methylisocitrate in the cytosol. 2-Methylisocitrate Dehydratase (EC 4.2.1.99), encoded by chyo:CHH_0906.

Genes: chyo:CHH_1304, chyo:CHH_0209, chyo:CHH_0748, chyo:CHH_1181, chyo:CHH_0906, chyo:CHH_0749